A KEGG organism pathway
Organism: Proteus columbae (Prokaryotes > Bacteria > Enterobacteria > Proteus)
Derived from the reference map by orthology, which does not show that the pathway is active here.
Only part of this genome's gene assignments is listed here. (part 8 of 8)

[Further reactions]
- ADP-ribose <=> D-Ribose 5-phosphate. ADP-ribose + H2O <=> AMP + D-Ribose 5-phosphate (R01054, EC 3.6.1.13, 3.6.1.-). Catalysed by ADP-ribose diphosphatase: F1325_15175; ADP compounds hydrolase: nudE (F1325_18665).
- Butanal <=> Butanoyl-CoA. Butanal + CoA + NAD+ <=> Butanoyl-CoA + NADH + H+ (R01172, EC 1.2.1.10). Catalysed by acetaldehyde dehydrogenase (acetylating): F1325_17065; acetaldehyde dehydrogenase / alcohol dehydrogenase: adhE.
- O-Acetyl-L-homoserine <=> L-Homocysteine. O-Acetyl-L-homoserine + Hydrogen sulfide <=> L-Homocysteine + Acetate (R01287, EC 2.5.1.49). Catalysed by O-acetylhomoserine (thiol)-lyase: F1325_17105.
- Acyl-[acyl-carrier protein] <=> trans-2,3-Dehydroacyl-[acyl-carrier protein]. Acyl-[acyl-carrier protein] + NADP+ <=> trans-2,3-Dehydroacyl-[acyl-carrier protein] + NADPH + H+ (R01404, EC 1.3.1.10). Catalysed by enoyl-[acyl-carrier protein] reductase I: fabI.
- 5-Methylcytosine <=> Thymine. 5-Methylcytosine + H2O <=> Thymine + Ammonia (R01411, EC 3.5.4.1). Catalysed by cytosine/creatinine deaminase: F1325_10470.
- D-Xylose <=> D-Xylulose (R01432, EC 5.3.1.5). Catalysed by xylose isomerase: xylA.
- Cob(I)alamin <=> Cobamide coenzyme. ATP + Cob(I)alamin <=> Triphosphate + Cobamide coenzyme (R01492, EC 2.5.1.17). Catalysed by cob(I)alamin adenosyltransferase: cobO.
- Deoxycytidine <=> dCMP. dCMP + H2O <=> Deoxycytidine + Orthophosphate (R01664, EC 3.1.3.5, 3.1.3.89). Catalysed by 5'-nucleotidase: F1325_03205, F1325_06765; 5'/3'-nucleotidase: surE; 5'-nucleotidase: F1325_11595; 5'-deoxynucleotidase: F1325_12430; 5'-nucleotidase / UDP-sugar diphosphatase: F1325_14395.
- Pyridoxal <=> Pyridoxamine. Pyridoxamine + H2O + Oxygen <=> Pyridoxal + Ammonia + Hydrogen peroxide (R01710, EC 1.4.3.5). Catalysed by pyridoxamine 5'-phosphate oxidase: pdxH.
- Pyridoxal <=> Pyridoxine. Pyridoxine + Oxygen <=> Pyridoxal + Hydrogen peroxide (R01711, EC 1.4.3.5). Catalysed by pyridoxamine 5'-phosphate oxidase: pdxH.
- (R)-S-Lactoylglutathione <=> (R)-Lactate. (R)-S-Lactoylglutathione + H2O <=> Glutathione + (R)-Lactate (R01736, EC 3.1.2.6). Catalysed by hydroxyacylglutathione hydrolase: gloB (F1325_04065), F1325_06120.
- 2-Keto-D-gluconic acid <=> D-Gluconic acid. D-Gluconic acid + NADP+ <=> 2-Keto-D-gluconic acid + NADPH + H+ (R01739, EC 1.1.1.215). Catalysed by glyoxylate/hydroxypyruvate/2-ketogluconate reductase: ghrB.
- O-Acetyl-L-homoserine <=> L-Homoserine. Acetyl-CoA + L-Homoserine <=> CoA + O-Acetyl-L-homoserine (R01776, EC 2.3.1.31). Catalysed by homoserine O-succinyltransferase/O-acetyltransferase: metA.
- Glutathionylspermidine <=> Spermidine + Glutathione. ATP + Glutathione + Spermidine <=> ADP + Orthophosphate + Glutathionylspermidine (R01917, EC 6.3.1.8). Catalysed by glutathionylspermidine amidase/synthetase: F1325_03865.
- Glutathionylspermidine <=> Spermidine + Glutathione. Glutathionylspermidine + H2O <=> Glutathione + Spermidine (R01918, EC 3.5.1.78). Catalysed by glutathionylspermidine amidase/synthetase: F1325_03865.
- O-Acetyl-L-homoserine <=> L-Homocysteine. O-Acetyl-L-homoserine + Thiosulfate + Thioredoxin + H+ <=> L-Homocysteine + Sulfite + Thioredoxin disulfide + Acetate (R02026). Catalysed by cystathionine gamma-synthase: metB; O-acetylhomoserine (thiol)-lyase: F1325_17105.
- Imidazole-4-acetaldehyde <=> Imidazole-4-acetate. Imidazole-4-acetaldehyde + NAD+ + H2O <=> Imidazole-4-acetate + NADH + H+ (R04065, EC 1.2.1.3). Catalysed by aldehyde dehydrogenase (NAD+): F1325_13925.
- Mannitol <=> D-Mannitol 1-phosphate. D-Mannitol 1-phosphate + H2O <=> Mannitol + Orthophosphate (R02167, EC 3.1.3.22). Catalysed by mannitol-1-/sugar-/sorbitol-6-phosphatase: F1325_12445; mannitol-1-/sugar-/sorbitol-6-/2-deoxyglucose-6-phosphatase: hxpB (F1325_08275).
- (S)-Lactaldehyde <=> Methylglyoxal. (S)-Lactaldehyde + NAD+ <=> Methylglyoxal + NADH + H+ (R10715, EC 1.1.1.6). Catalysed by glycerol dehydrogenase: F1325_02325, F1325_17330.
- Arachidonate <=> Phosphatidylcholine. Phosphatidylcholine + H2O <=> 1-Acyl-sn-glycero-3-phosphocholine + Arachidonate (R01317, EC 3.1.1.4). Catalysed by phospholipase A1/A2: pldA.
- Nicotinamide-beta-riboside <=> Nicotinamide. Nicotinamide-beta-riboside + Orthophosphate <=> Nicotinamide + alpha-D-Ribose 1-phosphate (R02294, EC 2.4.2.1). Catalysed by purine-nucleoside phosphorylase: F1325_04320; purine-nucleoside phosphorylase: deoD.
- Nicotinamide-beta-riboside <=> Nicotinamide D-ribonucleotide. Nicotinamide D-ribonucleotide + H2O <=> Nicotinamide-beta-riboside + Orthophosphate (R02323, EC 3.1.3.5). Catalysed by 5'-nucleotidase: F1325_03205, F1325_06765; 5'/3'-nucleotidase: surE; 5'-nucleotidase / UDP-sugar diphosphatase: F1325_14395.
- Nicotinamide D-ribonucleotide <=> NAD+. NAD+ + H2O <=> AMP + Nicotinamide D-ribonucleotide (R00103, EC 3.6.1.22, 3.6.1.9). Catalysed by NAD+ diphosphatase: nudC; nucleoside triphosphate diphosphatase: mazG.
- Nicotinamide D-ribonucleotide <=> NAD+. ATP + Nicotinamide D-ribonucleotide <=> Diphosphate + NAD+ (R00137, EC 2.7.7.1, 2.7.7.18). Catalysed by nicotinate-nucleotide adenylyltransferase: nadD; HTH-type transcriptional regulator, transcriptional repressor of NAD biosynthesis genes: nadR.
- Nicotinamide D-ribonucleotide <=> Nicotinate D-ribonucleotide. Nicotinamide D-ribonucleotide + H2O <=> Nicotinate D-ribonucleotide + Ammonia (R02322, EC 3.5.1.42). Catalysed by nicotinamide-nucleotide amidase: pncC (F1325_04610).
- Nicotinamide-beta-riboside <=> Nicotinamide D-ribonucleotide. ATP + Nicotinamide-beta-riboside <=> ADP + Nicotinamide D-ribonucleotide (R02324, EC 2.7.1.22). Catalysed by HTH-type transcriptional regulator, transcriptional repressor of NAD biosynthesis genes: nadR.
- Deoxycytidine <=> Deoxyuridine. Deoxycytidine + H2O <=> Deoxyuridine + Ammonia (R02485, EC 3.5.4.5). Catalysed by cytidine deaminase: cdd.
- Deoxyuridine <=> dUMP. ATP + Deoxyuridine <=> ADP + dUMP (R02099, EC 2.7.1.21). Catalysed by thymidine kinase: F1325_10570.
- Deoxyuridine <=> dUMP. dUMP + H2O <=> Deoxyuridine + Orthophosphate (R02102, EC 3.1.3.5, 3.1.3.89). Catalysed by 5'-nucleotidase: F1325_03205, F1325_06765; 5'/3'-nucleotidase: surE; 5'-nucleotidase: F1325_11595; 5'-deoxynucleotidase: F1325_12430; 5'-nucleotidase / UDP-sugar diphosphatase: F1325_14395.
- Deoxyuridine <=> Uracil. Deoxyuridine + Orthophosphate <=> Uracil + 2-Deoxy-D-ribose 1-phosphate (R02484, EC 2.4.2.3, 2.4.2.4, 2.4.2.1). Catalysed by uridine phosphorylase: F1325_01980; thymidine phosphorylase: deoA; purine-nucleoside phosphorylase: F1325_04320; purine-nucleoside phosphorylase: deoD.
- (R)-Lactaldehyde <=> Methylglyoxal. (R)-Lactaldehyde + NAD+ <=> Methylglyoxal + NADH + H+ (R02527, EC 1.1.1.79). Catalysed by glyoxylate/hydroxypyruvate reductase: ghrA.
- (R)-S-Lactoylglutathione <=> Methylglyoxal. (R)-S-Lactoylglutathione <=> Glutathione + Methylglyoxal (R02530, EC 4.4.1.5). Catalysed by lactoylglutathione lyase: gloA (F1325_08640).
- beta-D-Fructose 6-phosphate <=> alpha-D-Glucose 6-phosphate. alpha-D-Glucose 6-phosphate <=> beta-D-Fructose 6-phosphate (R02740, EC 5.3.1.9). Catalysed by glucose-6-phosphate isomerase: F1325_17270.
- 2-Deoxy-D-ribose 1-phosphate <=> 2-Deoxy-D-ribose 5-phosphate (R02749, EC 5.4.2.7). Catalysed by phosphopentomutase: deoB.
- 2-Deoxy-D-ribose 5-phosphate <=> D-Glyceraldehyde 3-phosphate. 2-Deoxy-D-ribose 5-phosphate <=> D-Glyceraldehyde 3-phosphate + Acetaldehyde (R01066, EC 4.1.2.4). Catalysed by deoxyribose-phosphate aldolase: F1325_01860, deoC (F1325_15690).
- 2-Deoxy-D-ribose 5-phosphate <=> Deoxyribose. 2-Deoxy-D-ribose 5-phosphate + ADP <=> Deoxyribose + ATP (R02750, EC 2.7.1.15, 2.7.1.229). Catalysed by ribokinase: rbsK, F1325_09580, F1325_10825.
- 3-Oxoacyl-[acyl-carrier protein] <=> (3R)-3-Hydroxyacyl-[acyl-carrier protein]. (3R)-3-Hydroxyacyl-[acyl-carrier protein] + NADP+ <=> 3-Oxoacyl-[acyl-carrier protein] + NADPH + H+ (R02767, EC 1.1.1.100). Catalysed by 3-oxoacyl-[acyl-carrier protein] reductase: fabG.
- (3R)-3-Hydroxyacyl-[acyl-carrier protein] <=> trans-2,3-Dehydroacyl-[acyl-carrier protein]. (3R)-3-Hydroxyacyl-[acyl-carrier protein] <=> trans-2,3-Dehydroacyl-[acyl-carrier protein] + H2O (R10208, EC 4.2.1.59). Catalysed by 3-hydroxyacyl-[acyl-carrier protein] dehydratase / trans-2-decenoyl-[acyl-carrier protein] isomerase: fabA; 3-hydroxyacyl-[acyl-carrier-protein] dehydratase: fabZ.
- UDP-N-acetylmuramoyl-L-alanine <=> UDP-N-acetylmuramoyl-L-alanyl-D-glutamate. ATP + UDP-N-acetylmuramoyl-L-alanine + D-Glutamate <=> ADP + Orthophosphate + UDP-N-acetylmuramoyl-L-alanyl-D-glutamate (R02783, EC 6.3.2.9). Catalysed by UDP-N-acetylmuramoylalanine--D-glutamate ligase: murD (F1325_13745).
- UDP-N-acetylmuramoyl-L-alanyl-gamma-D-glutamyl-L-lysine <=> UDPMurNAc(oyl-L-Ala-D-gamma-Glu-L-Lys-D-Ala-D-Ala). ATP + UDP-N-acetylmuramoyl-L-alanyl-gamma-D-glutamyl-L-lysine + D-Alanyl-D-alanine <=> ADP + Orthophosphate + UDPMurNAc(oyl-L-Ala-D-gamma-Glu-L-Lys-D-Ala-D-Ala) (R04573, EC 6.3.2.10). Catalysed by UDP-N-acetylmuramoyl-tripeptide--D-alanyl-D-alanine ligase: murF.
- UDPMurNAc(oyl-L-Ala-D-gamma-Glu-L-Lys-D-Ala-D-Ala) <=> MurAc(oyl-L-Ala-D-gamma-Glu-L-Lys-D-Ala-D-Ala)-diphospho-undecaprenol. UDPMurNAc(oyl-L-Ala-D-gamma-Glu-L-Lys-D-Ala-D-Ala) + di-trans,poly-cis-Undecaprenyl phosphate <=> UMP + MurAc(oyl-L-Ala-D-gamma-Glu-L-Lys-D-Ala-D-Ala)-diphospho-undecaprenol (R05629, EC 2.7.8.13). Catalysed by phospho-N-acetylmuramoyl-pentapeptide-transferase: mraY.
- MurAc(oyl-L-Ala-D-gamma-Glu-L-Lys-D-Ala-D-Ala)-diphospho-undecaprenol <=> Undecaprenyl-diphospho-N-acetylmuramoyl-(N-acetylglucosamine)-L-alanyl-gamma-D-glutamyl-L-lysyl-D-alanyl-D-alanine. MurAc(oyl-L-Ala-D-gamma-Glu-L-Lys-D-Ala-D-Ala)-diphospho-undecaprenol + UDP-N-acetyl-alpha-D-glucosamine <=> Undecaprenyl-diphospho-N-acetylmuramoyl-(N-acetylglucosamine)-L-alanyl-gamma-D-glutamyl-L-lysyl-D-alanyl-D-alanine + UDP (R05662, EC 2.4.1.227). Catalysed by UDP-N-acetylglucosamine--N-acetylmuramyl-(pentapeptide) pyrophosphoryl-undecaprenol N-acetylglucosamine transferase: murG.
- XTP <=> Xanthosine 5'-phosphate. XTP + H2O <=> Xanthosine 5'-phosphate + Diphosphate (R02720, EC 3.6.1.66). Catalysed by XTP/dITP diphosphohydrolase: F1325_04415.
- Pantetheine <=> Pantetheine 4'-phosphate. ATP + Pantetheine <=> ADP + Pantetheine 4'-phosphate (R02971, EC 2.7.1.33). Catalysed by type I pantothenate kinase: coaA.
- UDP-N-acetylmuramoyl-L-alanine <=> UDP-N-acetylmuramate. ATP + UDP-N-acetylmuramate + L-Alanine <=> ADP + Orthophosphate + UDP-N-acetylmuramoyl-L-alanine (R03193, EC 6.3.2.8). Catalysed by UDP-N-acetylmuramate--alanine ligase: murC (F1325_13730).
- O-Acetyl-L-homoserine <=> L-Cystathionine. O-Acetyl-L-homoserine + L-Cysteine <=> L-Cystathionine + Acetate (R03217, EC 2.5.1.48). Catalysed by cystathionine gamma-synthase: metB.
- 4-Trimethylammoniobutanal <=> 4-Trimethylammoniobutanoate. 4-Trimethylammoniobutanal + NAD+ + H2O <=> 4-Trimethylammoniobutanoate + NADH + H+ (R03283, EC 1.2.1.3). Catalysed by aldehyde dehydrogenase (NAD+): F1325_13925.
- 3-Hydroxyphenylacetate <=> 3,4-Dihydroxyphenylacetate. 3-Hydroxyphenylacetate + Oxygen + NADH + H+ <=> 3,4-Dihydroxyphenylacetate + NAD+ + H2O (R03299, EC 1.14.14.9). Catalysed by flavin reductase (NADH): hpaC.
- 2',3'-Cyclic AMP <=> 3'-AMP. 2',3'-Cyclic AMP + H2O <=> 3'-AMP (R03537, EC 3.1.4.16). Catalysed by 2',3'-cyclic-nucleotide 2'-phosphodiesterase / 3'-nucleotidase: F1325_03195.
- 3'-AMP <=> Adenosine. 3'-AMP + H2O <=> Adenosine + Orthophosphate (R01562, EC 3.1.3.6). Catalysed by 2',3'-cyclic-nucleotide 2'-phosphodiesterase / 3'-nucleotidase: F1325_03195; 5'/3'-nucleotidase: surE.
- 2',3'-Cyclic UMP <=> 3'-UMP. 2',3'-Cyclic UMP + H2O <=> 3'-UMP (R03538, EC 3.1.4.16). Catalysed by 2',3'-cyclic-nucleotide 2'-phosphodiesterase / 3'-nucleotidase: F1325_03195.
- 3'-UMP <=> Uridine. 3'-UMP + H2O <=> Uridine + Orthophosphate (R01877, EC 3.1.3.6). Catalysed by 2',3'-cyclic-nucleotide 2'-phosphodiesterase / 3'-nucleotidase: F1325_03195; 5'/3'-nucleotidase: surE.
- Carbamate <=> Carbamoyl phosphate. ATP + Carbamate <=> ADP + Carbamoyl phosphate (R01395, EC 2.7.2.2, 6.3.5.5). Catalysed by carbamate kinase: arcC, F1325_02435, F1325_14495; carbamoyl-phosphate synthase large subunit: carB; carbamoyl-phosphate synthase small subunit: carA.
- L-Selenocysteine <=> L-Alanine + Hydrogen selenide. L-Selenocysteine + Reduced acceptor <=> Hydrogen selenide + L-Alanine + Acceptor (R03599, EC 4.4.1.16). Catalysed by cysteine desulfurase / selenocysteine lyase: sufS (F1325_08530).
- Hydrogen selenide <=> Selenophosphoric acid. ATP + Hydrogen selenide + H2O <=> AMP + Selenophosphoric acid + Orthophosphate (R03595, EC 2.7.9.3). Catalysed by selenide, water dikinase: selD (F1325_10625).
- Selenophosphoric acid <=> L-Selenocysteinyl-tRNA(Sec). L-Seryl-tRNA(Sec) + Selenophosphoric acid <=> L-Selenocysteinyl-tRNA(Sec) + Orthophosphate (R08219, EC 2.9.1.1). Catalysed by L-seryl-tRNA(Ser) seleniumtransferase: F1325_19075.
- Linoleate <=> Phosphatidylcholine. Phosphatidylcholine + H2O <=> 1-Acyl-sn-glycero-3-phosphocholine + Linoleate (R07064, EC 3.1.1.4). Catalysed by phospholipase A1/A2: pldA.
- Glutaminyl-tRNA <=> L-Glutamine. ATP + L-Glutamine + tRNA(Gln) <=> AMP + Diphosphate + Glutaminyl-tRNA (R03652, EC 6.1.1.18). Catalysed by glutaminyl-tRNA synthetase: glnS (F1325_05110).
- 2',3'-Cyclic CMP <=> 3'-CMP. 2',3'-Cyclic CMP + H2O <=> 3'-CMP (R03929, EC 3.1.4.16). Catalysed by 2',3'-cyclic-nucleotide 2'-phosphodiesterase / 3'-nucleotidase: F1325_03195.
- 3'-CMP <=> Cytidine. 3'-CMP + H2O <=> Cytidine + Orthophosphate (R02370, EC 3.1.3.6). Catalysed by 2',3'-cyclic-nucleotide 2'-phosphodiesterase / 3'-nucleotidase: F1325_03195; 5'/3'-nucleotidase: surE.
- 3-Hydroxyisovaleryl-CoA <=> 3-Methylcrotonyl-CoA. 3-Hydroxyisovaleryl-CoA <=> 3-Methylcrotonyl-CoA + H2O (R04137, EC 4.2.1.17). Catalysed by 3-hydroxyacyl-CoA dehydrogenase / enoyl-CoA hydratase / 3-hydroxybutyryl-CoA epimerase: fadJ; 3-hydroxyacyl-CoA dehydrogenase / enoyl-CoA hydratase / 3-hydroxybutyryl-CoA epimerase / enoyl-CoA isomerase: fadB.
- (2S,3S)-3-Hydroxy-2-methylbutanoyl-CoA <=> 2-Methylacetoacetyl-CoA. (2S,3S)-3-Hydroxy-2-methylbutanoyl-CoA + NAD+ <=> 2-Methylacetoacetyl-CoA + NADH + H+ (R04203, EC 1.1.1.35). Catalysed by 3-hydroxyacyl-CoA dehydrogenase / enoyl-CoA hydratase / 3-hydroxybutyryl-CoA epimerase: fadJ; 3-hydroxyacyl-CoA dehydrogenase / enoyl-CoA hydratase / 3-hydroxybutyryl-CoA epimerase / enoyl-CoA isomerase: fadB.
- (2S,3S)-3-Hydroxy-2-methylbutanoyl-CoA <=> 2-Methylbut-2-enoyl-CoA. (2S,3S)-3-Hydroxy-2-methylbutanoyl-CoA <=> 2-Methylbut-2-enoyl-CoA + H2O (R04204, EC 4.2.1.17). Catalysed by 3-hydroxyacyl-CoA dehydrogenase / enoyl-CoA hydratase / 3-hydroxybutyryl-CoA epimerase: fadJ; 3-hydroxyacyl-CoA dehydrogenase / enoyl-CoA hydratase / 3-hydroxybutyryl-CoA epimerase / enoyl-CoA isomerase: fadB.
- 2-Methylbut-2-enoyl-CoA <=> (S)-2-Methylbutanoyl-CoA. (S)-2-Methylbutanoyl-CoA + Acceptor <=> 2-Methylbut-2-enoyl-CoA + Reduced acceptor (R03172, EC 1.3.8.1). Catalysed by butyryl-CoA dehydrogenase: F1325_16640.
- 5-Hydroxyindoleacetaldehyde <=> 5-Hydroxyindoleacetate. 5-Hydroxyindoleacetaldehyde + NAD+ + H2O <=> 5-Hydroxyindoleacetate + H+ + NADH (R04903, EC 1.2.1.3). Catalysed by aldehyde dehydrogenase (NAD+): F1325_13925.
- L-Selenocysteine <=> L-Selenocystathionine. O-Phosphorylhomoserine + L-Selenocysteine <=> L-Selenocystathionine + Orthophosphate (R04944, EC 2.5.1.48). Catalysed by cystathionine gamma-synthase: metB.
- L-Selenocystathionine <=> Selenohomocysteine. L-Selenocystathionine + H2O <=> Selenohomocysteine + Ammonia + Pyruvate (R04941, EC 4.4.1.13). Catalysed by cysteine-S-conjugate beta-lyase: metC; cysteine-S-conjugate beta-lyase: F1325_09215.
- Selenohomocysteine <=> L-Selenomethionine. Selenohomocysteine + 5-Methyltetrahydropteroyltri-L-glutamate <=> L-Selenomethionine + Tetrahydropteroyltri-L-glutamate (R09365, EC 2.1.1.13, 2.1.1.14). Catalysed by 5-methyltetrahydrofolate--homocysteine methyltransferase: metH; 5-methyltetrahydropteroyltriglutamate--homocysteine methyltransferase: metE.
- L-Selenomethionine <=> Methaneselenol. L-Selenomethionine + H2O <=> Methaneselenol + Ammonia + 2-Oxobutanoate (R04770, EC 4.4.1.11). Catalysed by methionine-gamma-lyase: F1325_09410, F1325_14685.
- L-Selenomethionine <=> Selenomethionyl-tRNA(Met). ATP + L-Selenomethionine + tRNA(Met) <=> AMP + Diphosphate + Selenomethionyl-tRNA(Met) (R04773, EC 6.1.1.10). Catalysed by methionyl-tRNA synthetase: metG (F1325_05685).
- L-Selenocysteine <=> L-Selenocystathionine. O-Succinyl-L-homoserine + L-Selenocysteine <=> L-Selenocystathionine + Succinate (R04946, EC 2.5.1.48). Catalysed by cystathionine gamma-synthase: metB.
- 2',3'-Cyclic GMP <=> Guanosine 3'-phosphate. 2',3'-Cyclic GMP + H2O <=> Guanosine 3'-phosphate (R05135, EC 3.1.4.16). Catalysed by 2',3'-cyclic-nucleotide 2'-phosphodiesterase / 3'-nucleotidase: F1325_03195.
- Guanosine 3'-phosphate <=> Guanosine. Guanosine 3'-phosphate + H2O <=> Guanosine + Orthophosphate (R02148, EC 3.1.3.6). Catalysed by 2',3'-cyclic-nucleotide 2'-phosphodiesterase / 3'-nucleotidase: F1325_03195; 5'/3'-nucleotidase: surE.
- trans-3-Chloroacrylic acid <=> trans-3-Chloroallyl aldehyde. trans-3-Chloroallyl aldehyde + H2O <=> trans-3-Chloroacrylic acid + 2 H+ (R05237, EC 1.2.1.3). Catalysed by aldehyde dehydrogenase (NAD+): F1325_13925.
- trans-3-Chloroallyl aldehyde <=> trans-3-Chloro-2-propene-1-ol. trans-3-Chloro-2-propene-1-ol + NAD+ <=> trans-3-Chloroallyl aldehyde + NADH + H+ (R05233, EC 1.1.1.1). Catalysed by S-(hydroxymethyl)glutathione dehydrogenase / alcohol dehydrogenase: F1325_05045; acetaldehyde dehydrogenase / alcohol dehydrogenase: adhE; alcohol dehydrogenase: yiaY.
- cis-3-Chloroacrylic acid <=> cis-3-Chloroallyl aldehyde. cis-3-Chloroallyl aldehyde + H2O <=> cis-3-Chloroacrylic acid + 2 H+ (R05238, EC 1.2.1.3). Catalysed by aldehyde dehydrogenase (NAD+): F1325_13925.
- cis-3-Chloroallyl aldehyde <=> cis-3-Chloro-2-propene-1-ol. cis-3-Chloro-2-propene-1-ol + NAD+ <=> cis-3-Chloroallyl aldehyde + NADH + H+ (R05234, EC 1.1.1.1). Catalysed by S-(hydroxymethyl)glutathione dehydrogenase / alcohol dehydrogenase: F1325_05045; acetaldehyde dehydrogenase / alcohol dehydrogenase: adhE; alcohol dehydrogenase: yiaY.
- Chloroacetic acid <=> Chloroacetaldehyde. Chloroacetaldehyde + NAD+ + H2O <=> Chloroacetic acid + NADH + H+ (R05286, EC 1.2.1.3). Catalysed by aldehyde dehydrogenase (NAD+): F1325_13925.
- Reduced riboflavin <=> Riboflavin. Reduced riboflavin + NADP+ <=> Riboflavin + NADPH + H+ (R05707, EC 1.5.1.41). Catalysed by NAD(P)H-flavin reductase: F1325_02045.
- L-Allothreonine <=> Glycine. L-Allothreonine <=> Glycine + Acetaldehyde (R06171, EC 4.1.2.48). Catalysed by threonine aldolase: F1325_09240.
- 1-(1-Alkenyl)-sn-glycero-3-phosphoethanolamine <=> O-1-Alk-1-enyl-2-acyl-sn-glycero-3-phosphoethanolamine. O-1-Alk-1-enyl-2-acyl-sn-glycero-3-phosphoethanolamine + H2O <=> 1-(1-Alkenyl)-sn-glycero-3-phosphoethanolamine + Carboxylate (R07379, EC 3.1.1.4). Catalysed by phospholipase A1/A2: pldA.
- (R)-Lipoate <=> Lipoyl-AMP. ATP + (R)-Lipoate <=> Diphosphate + Lipoyl-AMP (R07770, EC 6.3.1.20). Catalysed by lipoate---protein ligase: F1325_08430.
- N-Acetyl-D-galactosamine <=> N-Acetyl-D-galactosamine 6-phosphate. N-Acetyl-D-galactosamine + Protein N(pi)-phospho-L-histidine <=> N-Acetyl-D-galactosamine 6-phosphate + Protein histidine (R08366, EC 2.7.1.-). Catalysed by N-acetylgalactosamine PTS system EIIA component: F1325_14035; N-acetylgalactosamine PTS system EIIB component: F1325_14050; N-acetylgalactosamine PTS system EIIC component: F1325_14045; N-acetylgalactosamine PTS system EIID component: F1325_14040.
- N-Acetyl-D-galactosamine 6-phosphate <=> D-Galactosamine 6-phosphate. N-Acetyl-D-galactosamine 6-phosphate + H2O <=> D-Galactosamine 6-phosphate + Acetate (R05168, EC 3.5.1.-). Catalysed by N-acetylgalactosamine-6-phosphate deacetylase: nagA (F1325_14030).
- D-Galactosamine <=> D-Galactosamine 6-phosphate. D-Galactosamine + Protein N(pi)-phospho-L-histidine <=> D-Galactosamine 6-phosphate + Protein histidine (R08367, EC 2.7.1.-). Catalysed by N-acetylgalactosamine PTS system EIIA component: F1325_14035.
- FADH2 <=> FAD. FADH2 + NAD+ <=> FAD + NADH + H+ (R09748, EC 1.5.1.36). Catalysed by flavin reductase (NADH): hpaC.
- Reduced riboflavin <=> Riboflavin. Reduced riboflavin + NAD+ <=> Riboflavin + NADH + H+ (R09750, EC 1.5.1.36, 1.5.1.41). Catalysed by flavin reductase (NADH): hpaC; NAD(P)H-flavin reductase: F1325_02045.
- Propane-1,2-diol <=> Hydroxyacetone. Propane-1,2-diol + NAD+ <=> Hydroxyacetone + NADH + H+ (R10717, EC 1.1.1.6). Catalysed by glycerol dehydrogenase: F1325_02325, F1325_17330.
- L-Allothreonine <=> L-2-Amino-3-oxobutanoic acid. L-Allothreonine + NADP+ <=> L-2-Amino-3-oxobutanoic acid + NADPH + H+ (R10851, EC 1.1.1.381). Catalysed by 3-hydroxy acid dehydrogenase / malonic semialdehyde reductase: ydfG.
- (S)-2-Aminobutanoate <=> 2-Oxobutanoate. (S)-2-Aminobutanoate + 2-Oxoglutarate <=> 2-Oxobutanoate + L-Glutamate (R10991, EC 2.6.1.42). Catalysed by branched-chain amino acid aminotransferase: ilvE.
- (S)-2-Aminobutanoate <=> gamma-L-Glutamyl-L-2-aminobutyrate. ATP + L-Glutamate + (S)-2-Aminobutanoate <=> ADP + Orthophosphate + gamma-L-Glutamyl-L-2-aminobutyrate (R10993, EC 6.3.2.2). Catalysed by glutamate---cysteine ligase: F1325_04655.
- gamma-L-Glutamyl-L-2-aminobutyrate <=> Ophthalmate. ATP + gamma-L-Glutamyl-L-2-aminobutyrate + Glycine <=> ADP + Orthophosphate + Ophthalmate (R10994, EC 6.3.2.3). Catalysed by glutathione synthase: gshB.
- (R)-Lipoate <=> Enzyme N6-(lipoyl)lysine. ATP + (R)-Lipoate + [Lipoyl-carrier protein]-L-lysine <=> Protein N6-(lipoyl)lysine + AMP + Diphosphate (R11143, EC 6.3.1.20). Catalysed by lipoate---protein ligase: F1325_08430.
- Isomaltose <=> D-Glucose. Isomaltose + H2O <=> alpha-D-Glucose + D-Glucose (R01718, EC 3.2.1.10). Catalysed by oligo-1,6-glucosidase: F1325_17680.
- H. pylori KDO2-lipid IVA <=> Stearoyl-KDO2-lipid IVA. Octadecanoyl-[acyl-carrier protein] + H. pylori KDO2-lipid IVA <=> Stearoyl-KDO2-lipid IVA + Acyl-carrier protein (R12193, EC 2.3.1.-). Catalysed by Kdo2-lipid IVA lauroyltransferase/acyltransferase: F1325_11980.
- Acyl-[acyl-carrier protein] <=> Acyl phosphate. Acyl-[acyl-carrier protein] + Orthophosphate <=> Acyl phosphate + Acyl-carrier protein (R12240, EC 2.3.1.274). Catalysed by phosphate acyltransferase: plsX (F1325_07590).
- (R)-Lipoate <=> Lipoylprotein. ATP + (R)-Lipoate + Glycine cleavage system H <=> Lipoylprotein + AMP + Diphosphate (R12433, EC 6.3.1.20). Catalysed by lipoate---protein ligase: F1325_08430.
- Dihydrolipoate <=> Dihydrolipoyl-AMP. ATP + Dihydrolipoate <=> Dihydrolipoyl-AMP + Diphosphate (R12434). Catalysed by lipoate---protein ligase: F1325_08430.
- Acyl-[acyl-carrier protein] + Malonyl-[acyl-carrier protein] <=> 3-Oxoacyl-[acyl-carrier protein] + CO2 + Acyl-carrier protein (R02768, EC 2.3.1.179, 2.3.1.41). Catalysed by 3-oxoacyl-[acyl-carrier-protein] synthase I: fabB; 3-oxoacyl-[acyl-carrier-protein] synthase II: fabF.

[Other genes on the map]
- cydX (F1325_05270): cytochrome bd-I oxidase subunit CydX [K00424; EC 7.1.1.7]
- atpB (F1325_18850): F-type H+-transporting ATPase subunit a [K02108]
- atpF (F1325_18860): F-type H+-transporting ATPase subunit b [K02109]
- atpE (F1325_18855): F-type H+-transporting ATPase subunit c [K02110]
- atpA (F1325_18870): F0F1 ATP synthase subunit alpha [K02111; EC 7.1.2.2, 7.2.2.1]
- atpD (F1325_18880): F0F1 ATP synthase subunit beta [K02112; EC 7.1.2.2, 7.2.2.1]
- atpH (F1325_18865): F-type H+-transporting ATPase subunit delta [K02113]
- atpC (F1325_18885): F-type H+-transporting ATPase subunit epsilon [K02114]
- atpG (F1325_18875): F-type H+-transporting ATPase subunit gamma [K02115]
- F1325_03450: cytochrome o ubiquinol oxidase subunit III [K02299]
- F1325_05100: glucosamine-6-phosphate deaminase [K02564; EC 3.5.99.6]
- rfaC (F1325_00200): lipopolysaccharide heptosyltransferase RfaC [K02841; EC 2.4.99.23]
- rfaF (F1325_00205): ADP-heptose--LPS heptosyltransferase RfaF [K02843; EC 2.4.99.24]
- rfaL (F1325_00150): O-antigen ligase RfaL [K02847; EC 2.4.99.26]
- F1325_00135: glycosyltransferase family 9 protein [K02849; EC 2.4.99.25]
- rfaQ (F1325_00185): putative lipopolysaccharide heptosyltransferase III [K02849; EC 2.4.99.25]
- ftsI (F1325_13765): peptidoglycan glycosyltransferase FtsI [K03587; EC 3.4.16.4]
- mtgA (F1325_02745): monofunctional biosynthetic peptidoglycan transglycosylase [K03814; EC 2.4.99.28]
- F1325_07675: NAD(P)/FAD-dependent oxidoreductase [K03885; EC 1.6.5.9]
- mrcB (F1325_03970): bifunctional glycosyl transferase/transpeptidase [K05365; EC 2.4.99.28, 3.4.16.4]
- mrcA (F1325_18670): peptidoglycan glycosyltransferase/peptidoglycan DD-transpeptidase MrcA [K05366; EC 2.4.99.28, 3.4.16.4]
- pbpC (F1325_12910): peptidoglycan glycosyltransferase PbpC [K05367; EC 2.4.99.28]
- F1325_04930: peptidoglycan DD-transpeptidase MrdA [K05515; EC 3.4.16.4]
- dacA (F1325_04915): D-alanyl-D-alanine carboxypeptidase DacA [K07258; EC 3.4.16.4]
- F1325_05800: serine-type D-Ala-D-Ala carboxypeptidase [K07258; EC 3.4.16.4]
- dacB (F1325_01420): serine-type D-Ala-D-Ala carboxypeptidase [K07259; EC 3.4.16.4, 3.4.21.-]

This pathway is Metabolic pathways - Proteus columbae.
KEGG pathway pcol01100

[Modules complete in this genome]
- Lysine biosynthesis, DAP dehydrogenase pathway, aspartate => lysine (M00526)
- Valine/isoleucine biosynthesis, pyruvate => valine / 2-oxobutanoate => isoleucine (M00019)
- Serine biosynthesis, glycerate-3P => serine (M00020)
- Cysteine biosynthesis, serine => cysteine (M00021)
- Shikimate pathway, phosphoenolpyruvate + erythrose-4P => chorismate (M00022)
- Tryptophan biosynthesis, chorismate => tryptophan (M00023)
- Phenylalanine biosynthesis, chorismate => phenylpyruvate => phenylalanine (M00024)
- Tyrosine biosynthesis, chorismate => HPP => tyrosine (M00025)
- Riboflavin biosynthesis, plants and bacteria, GTP => riboflavin/FMN/FAD (M00125)
- Tetrahydrofolate biosynthesis, GTP => THF (M00126)
- Fumarate reductase, prokaryotes (M00150)
- C10-C20 isoprenoid biosynthesis, bacteria (M00364)
- Histidine biosynthesis, PRPP => histidine (M00026)
- Ornithine biosynthesis, glutamate => ornithine (M00028)
- Thiamine biosynthesis, prokaryotes, AIR (+ DXP/tyrosine) => TMP/TPP (M00127)
- De novo purine biosynthesis, PRPP + glutamine => IMP (M00048)
- Adenine ribonucleotide biosynthesis, IMP => ADP,ATP (M00049)
- Guanine ribonucleotide biosynthesis, IMP => GDP,GTP (M00050)
- Pyrimidine ribonucleotide biosynthesis, UMP => UDP/UTP,CDP/CTP (M00052)
- Deoxyribonucleotide biosynthesis, ADP/GDP/CDP/UDP => dATP/dGTP/dCTP/dUTP (M00053)
- beta-Oxidation, acyl-CoA synthesis (M00086)
- KDO2-lipid A biosynthesis, Raetz pathway, LpxL-LpxM type (M00060)
- CMP-KDO biosynthesis, ribulose-5P => CMP-KDO (M00063)
- ADP-LDmanHep biosynthesis, sedoheptulose-7P => ADP-LDmanHep (M00064)
- C1-unit interconversion, prokaryotes (M00140)
- Cytochrome bd ubiquinol oxidase (M00153)
- NADH:quinone oxidoreductase, prokaryotes (M00144)
- Succinate dehydrogenase, prokaryotes (M00149)
- Citrate cycle, first carbon oxidation, oxaloacetate => 2-oxoglutarate (M00010)
- Citrate cycle, second carbon oxidation, 2-oxoglutarate => oxaloacetate (M00011)
- Glyoxylate cycle (M00012)
- Glycolysis, core module involving three-carbon compounds (M00002)
- Gluconeogenesis, oxaloacetate => fructose-6P (M00003)
- Pentose phosphate pathway (Pentose phosphate cycle) (M00004)
- PRPP biosynthesis, ribose-5P => PRPP (M00005)
- Pentose phosphate pathway, oxidative phase, glucose-6P => ribulose-5P (M00006)
- Menaquinone biosynthesis, chorismate (+ polyprenyl-PP) => menaquinol (M00116)
- Ubiquinone biosynthesis, prokaryotes, chorismate (+ polyprenyl-PP) => ubiquinol (M00117)
- Glutathione biosynthesis, glutamate => glutathione (M00118)
- Pantothenate biosynthesis, valine/L-aspartate => pantothenate (M00119)
- Pentose phosphate pathway, non-oxidative phase, fructose-6P => ribose-5P (M00007)
- Entner-Doudoroff pathway, glucose-6P => glyceraldehyde-3P + pyruvate (M00008)
- Citrate cycle (TCA cycle, Krebs cycle) (M00009)
- Proline biosynthesis, glutamate => proline (M00015)
- Lysine biosynthesis, succinyl-DAP pathway, aspartate => lysine (M00016)
- Methionine biosynthesis, aspartate => homoserine => methionine (M00017)
- Threonine biosynthesis, aspartate => homoserine => threonine (M00018)
- Coenzyme A biosynthesis, pantothenate => CoA (M00120)
- Heme biosynthesis, plants and bacteria, glutamate => heme (M00121)
- Biotin biosynthesis, pimeloyl-ACP/CoA => biotin (M00123)
- Pyridoxal phosphate biosynthesis, erythrose-4P => pyridoxal-P (M00124)
- C5 isoprenoid biosynthesis, non-mevalonate pathway (M00096)
- Assimilatory sulfate reduction, sulfate => H2S (M00176)
- Glycine cleavage system (M00621)
- Galactose degradation, Leloir pathway, galactose => alpha-D-glucose-1P (M00632)
- Und-P-alpha-L-Ara4N biosynthesis, UDP-Glc => UDP-L-Ara4FN => Und-P-alpha-L-Ara4N (M00761)
- UDP-Gal biosynthesis, Gal => UDP-Gal (M00554)
- Dissimilatory nitrate reduction, nitrate => ammonia (M00530)
- Isoleucine biosynthesis, threonine => 2-oxobutanoate => isoleucine (M00570)
- Pimeloyl-ACP biosynthesis, BioC-BioH pathway, malonyl-ACP => pimeloyl-ACP (M00572)
- F-type ATPase, prokaryotes and chloroplasts (M00157)
- Phosphate acetyltransferase-acetate kinase pathway, acetyl-CoA => acetate (M00579)
- Leucine biosynthesis, 2-oxoisovalerate => 2-oxoisocaproate (M00432)
- Fatty acid biosynthesis, initiation (M00082)
- Fatty acid biosynthesis, elongation (M00083)
- CAM (Crassulacean acid metabolism), dark (M00168)
- Pyruvate oxidation, pyruvate => acetyl-CoA (M00307)
- beta-Oxidation (M00087)
- Phosphatidylethanolamine (PE) biosynthesis, PA => PS => PE (M00093)
- Arginine biosynthesis, ornithine => arginine (M00844)
- Siroheme biosynthesis, glutamyl-tRNA => siroheme (M00846)
- Glycogen biosynthesis, glucose-1P => glycogen/starch (M00854)
- Lipoic acid biosynthesis, plants and bacteria, octanoyl-ACP => dihydrolipoyl-E2/H (M00881)
- Molybdenum cofactor biosynthesis, GTP => molybdenum cofactor (M00880)
- Pyrimidine deoxyribonucleotide biosynthesis, UDP => dTTP (M00938)
- Proline degradation, proline => glutamate (M00970)
- UDP-GlcNAc biosynthesis, prokaryotes, Fru-6P => UDP-GlcNAc (M00909)
- UDP-MurNAc biosynthesis, Fru-6P => UDP-MurNAc (M00995)
- PreQ1 biosynthesis, GTP => 7-Aminomethyl-7-deazaguanine (M00988)
- UDP-GlcA/GalA biosynthesis, UDP-Glc => UDP-GlcA => UDP-GalA (M00999)
- UDP-ManNAcA biosynthesis, UDP-GlcNAc => UDP-ManNAcA (M01014)
- dTDP-D-Fuc4NAc biosynthesis, Glc-1P => dTDP-D-Fuc4NAc (M01025)

[Related pathways]
- Glycolysis / Gluconeogenesis; Citrate cycle (TCA cycle); Pentose phosphate pathway; Pentose and glucuronate interconversions; Fructose and mannose metabolism; Galactose metabolism; Ascorbate and aldarate metabolism; Fatty acid biosynthesis; Fatty acid degradation; Ubiquinone and other terpenoid-quinone biosynthesis; Oxidative phosphorylation; Arginine biosynthesis; Purine metabolism; Pyrimidine metabolism; Alanine, aspartate and glutamate metabolism; Tetracycline biosynthesis; Glycine, serine and threonine metabolism; Monobactam biosynthesis; Cysteine and methionine metabolism; Valine, leucine and isoleucine degradation; Valine, leucine and isoleucine biosynthesis; Lysine biosynthesis; Lysine degradation; Arginine and proline metabolism; Carbapenem biosynthesis; Histidine metabolism; Tyrosine metabolism; Phenylalanine metabolism; Benzoate degradation; Tryptophan metabolism; Phenylalanine, tyrosine and tryptophan biosynthesis; Novobiocin biosynthesis; beta-Alanine metabolism; Taurine and hypotaurine metabolism; Selenocompound metabolism; Cyanoamino acid metabolism; D-Amino acid metabolism; Glutathione metabolism; Starch and sucrose metabolism; Amino sugar and nucleotide sugar metabolism; Streptomycin biosynthesis; Polyketide sugar unit biosynthesis; Acarbose and validamycin biosynthesis; Lipopolysaccharide biosynthesis; O-Antigen nucleotide sugar biosynthesis; O-Antigen repeat unit biosynthesis; Exopolysaccharide biosynthesis; Peptidoglycan biosynthesis; Teichoic acid biosynthesis; Glycerolipid metabolism; Inositol phosphate metabolism; Glycerophospholipid metabolism; Ether lipid metabolism; alpha-Linolenic acid metabolism; Pyruvate metabolism; Chloroalkane and chloroalkene degradation; Naphthalene degradation; Aminobenzoate degradation; Glyoxylate and dicarboxylate metabolism; Propanoate metabolism; Butanoate metabolism; C5-Branched dibasic acid metabolism; One carbon pool by folate; Methane metabolism; Carbon fixation by Calvin cycle; Other carbon fixation pathways; Thiamine metabolism; Riboflavin metabolism; Vitamin B6 metabolism; Nicotinate and nicotinamide metabolism; Pantothenate and CoA biosynthesis; Biotin metabolism; Lipoic acid metabolism; Folate biosynthesis; Porphyrin metabolism; Terpenoid backbone biosynthesis; Pinene, camphor and geraniol degradation; Nitrogen metabolism; Sulfur metabolism; Caprolactam degradation; Biosynthesis of various plant secondary metabolites; Biosynthesis of unsaturated fatty acids
